Complex alcohol metabolism in Saccharomyces cerevisiae S288C
Subsystem of The Consensus Genome-Scale Metabolic Model of Yeast (hongzhonglu/digital_cell_course), a genome-scale metabolic model of Saccharomyces cerevisiae S288C. It holds 14 reactions and 13 genes.

1. 3-methyl-2-oxobutanoate decarboxylase, EC 4.1.1.-, 4.1.1.1, 4.1.1.43, 4.1.1.74
   3-methyl-2-oxobutanoate + H+ → CO2 + isobutyraldehyde  (cytoplasm)
   Genes: PDC6 or PDC1 or PDC5
   Evidence: PMID 12902239
   MetaNetX MNXR94922

2. aldehyde dehydrogenase (isobutyl alcohol, NAD), EC 1.1.1.-, 1.1.1.1, 1.1.1.284
   H+ + isobutyraldehyde + NADH → isobutanol + NAD  (cytoplasm)
   Genes: ADH5 or SFA1 or ADH1
   Evidence: PMID 12702265
   MetaNetX MNXR95718

3. aldehyde dehydrogenase (isobutyl alcohol, NADP), EC 1.1.1.2
   H+ + isobutyraldehyde + NADPH → isobutanol + NADP(+)  (cytoplasm)
   Genes: ADH7 or ADH6
   Evidence: PMID 11742541, 12423374
   MetaNetX MNXR95719

4. 3-methyl-2-oxopentanoate decarboxylase, EC 4.1.1.-, 4.1.1.1, 4.1.1.43, 4.1.1.74
   (S)-3-methyl-2-oxopentanoate + H+ → 2-methylbutanal + CO2  (cytoplasm)
   Genes: THI3 or PDC6 or PDC1 or PDC5
   Evidence: PMID 12902239
   KEGG R03894; MetaNetX MNXR94925

5. aldehyde dehydrogenase (2-methylbutanol, NAD), EC 1.1.1.-, 1.1.1.1, 1.1.1.284
   2-methylbutanal + H+ + NADH → 2-methylbutanol + NAD  (cytoplasm)
   Genes: ADH5 or SFA1 or ADH1
   Evidence: PMID 12702265
   MetaNetX MNXR95716

6. aldehyde dehydrogenase (2-methylbutanol, NADP), EC 1.1.1.-, 1.1.1.2
   2-methylbutanal + H+ + NADPH → 2-methylbutanol + NADP(+)  (cytoplasm)
   Genes: ADH7 or YPR1 or ADH6
   Evidence: PMID 12210903, 12423374
   MetaNetX MNXR95717

7. aldehyde dehydrogenase (2-methylbutanol, NAD), EC 1.1.1.1
   2-methylbutanal + H+ + NADH → 2-methylbutanol + NAD  (mitochondrion)
   Genes: ADH4 or ADH3
   Evidence: PMID 12499363
   MetaNetX MNXR95716

8. aldehyde dehydrogenase (isoamyl alcohol, NAD), EC 1.1.1.-, 1.1.1.1, 1.1.1.284
   3-methylbutanal + H+ + NADH → isoamylol + NAD  (cytoplasm)
   Genes: ADH5 or SFA1 or ADH1
   Evidence: PMID 12702265
   KEGG R05685; MetaNetX MNXR138038
   Note: MetaNetX ID curated (PR #220)

9. aldehyde dehydrogenase (isoamyl alcohol, NAD), EC 1.1.1.1
   3-methylbutanal + H+ + NADH → isoamylol + NAD  (mitochondrion)
   Genes: ADH4 or ADH3
   Evidence: PMID 12499363
   KEGG R05685; MetaNetX MNXR138038
   Note: MetaNetX ID curated (PR #220)

10. aldehyde dehydrogenase (isoamyl alcohol, NADP), EC 1.1.1.2
   3-methylbutanal + H+ + NADPH → isoamylol + NADP(+)  (cytoplasm)
   Genes: ADH7 or ADH6
   Evidence: PMID 11742541, 12423374
   KEGG R05686; MetaNetX MNXR138039
   Note: MetaNetX ID curated (PR #220)

11. aldehyde dehydrogenase (isobutyl alcohol, NAD), EC 1.1.1.1
   H+ + isobutyraldehyde + NADH → isobutanol + NAD  (mitochondrion)
   Genes: ADH4 or ADH3
   Evidence: PMID 12499363
   MetaNetX MNXR95718

12. ethyl acetate-hydrolyzing esterase, EC 3.1.-.-
   ethyl acetate + H2O → acetate + ethanol + H+  (cytoplasm)
   Genes: IAH1
   Evidence: PMID 10855721
   MetaNetX MNXR121010

13. isoamyl acetate-hydrolyzing esterase, EC 3.1.-.-
   H2O + isoamyl acetate → acetate + H+ + isoamylol  (cytoplasm)
   Genes: IAH1
   Evidence: PMID 10855721
   MetaNetX MNXR95262

14. isobutyl acetate-hydrolyzing esterase, EC 3.1.-.-
   H2O + isobutyl acetate → acetate + H+ + isobutanol  (cytoplasm)
   Genes: IAH1
   Evidence: PMID 10855721
   MetaNetX MNXR95263